Ether lipid metabolism in Staphylococcus aureus (strain TCH60)
Subsystem of Path2Models BMID000000142816, a genome-scale metabolic model of Staphylococcus aureus (strain TCH60). It holds 2 reactions and 1 gene.
The model assigns no subsystems; reactions are grouped by the KEGG pathway of their KEGG reaction, so a group may be only a fragment of its pathway. Arrows are two-way because the pipeline did not curate directions.

- H(+) + phosphoethanolamine + 1-O-(alk-1-enyl)-2-O-acylglycerol <=> 1-(alk-1-enyl)-2-acyl-sn-glycero-3-phosphoethanolamine + H2O in the intracellular. Plasmenylethanolamine ethanolamine phosphohydrolase (EC 3.1.4.3), encoded by HMPREF0772_11179. KEGG R07381.
- H(+) + 1-(alk-1-enyl)-2-acyl-sn-glycero-3-phosphoethanolamine + CMP <=> 1-O-(alk-1-enyl)-2-O-acylglycerol + CDP-ethanolamine(1-) in the intracellular. R07384 (EC 2.7.8.1), encoded by HMPREF0772_11179. KEGG R07384.